bin14.fa_assembly.RAST.mdl (vicru93/Community-scale-metabolic-modelling-in-AD): Cysteine Metabolism
Organism: an organism or community that the file does not name
3 reactions and 10 genes.
The model file names no subsystems; reactions are grouped by the subsystem or pathway that their identifiers have in BiGG, VMH, KEGG or MetaCyc, so a group may be only a fragment of its pathway.

1. Sulfate adenyltransferase
   H2O + ATP + GTP + Sulfate → Phosphate + PPi + GDP + H+ + APS  (cytosol)
   Genes: bin14.fa_assembly.RAST.CDS.1636 and bin14.fa_assembly.RAST.CDS.1606_mRNA and bin14.fa_assembly.RAST.CDS.1637 and bin14.fa_assembly.RAST.CDS.1637_mRNA and bin14.fa_assembly.RAST.CDS.1636_mRNA and bin14.fa_assembly.RAST.CDS.1606
   MetaNetX MNXR104241

2. O3-acetyl-L-serine:thiosulfate 2-amino-2-carboxyethyltransferase (reducing, L-cysteine-forming), EC 2.5.1.47, 2.5.1.49
   H2S2O3 + O-Acetyl-L-serine + trdrd → Acetate + H+ + Sulfite + L-Cysteine + trdox  (cytosol)
   Genes: bin14.fa_assembly.RAST.CDS.1648 and bin14.fa_assembly.RAST.CDS.1648_mRNA
   KEGG R04859; MetaNetX MNXR95636

3. Adenosine 3',5'-bisphosphate 3'-phosphohydrolase, EC 3.1.3.7
   H2O + Adenosine 3-5-bisphosphate → Phosphate + AMP  (cytosol)
   Genes: bin14.fa_assembly.RAST.CDS.369_mRNA and bin14.fa_assembly.RAST.CDS.369
   Rhea 10041, 10043; KEGG R00188; MetaNetX MNXR96321

Genes: bin14.fa_assembly.RAST.CDS.1636, bin14.fa_assembly.RAST.CDS.1606_mRNA, bin14.fa_assembly.RAST.CDS.1637, bin14.fa_assembly.RAST.CDS.1637_mRNA, bin14.fa_assembly.RAST.CDS.1636_mRNA, bin14.fa_assembly.RAST.CDS.1606, bin14.fa_assembly.RAST.CDS.1648, bin14.fa_assembly.RAST.CDS.1648_mRNA, bin14.fa_assembly.RAST.CDS.369_mRNA, bin14.fa_assembly.RAST.CDS.369